agita_genomic (mishakula-group/Dechloromonas_agitata_GSM): fatty acid salvage
Organism: an organism or community that the file does not name
69 reactions and 5 genes.

1. (S)-3-Hydroxydodecanoyl-CoA hydro-lyase, EC 4.2.1.17
   (S)-3-Hydroxydodecanoyl-CoA-c0 <=> H2O-c0 + (2E)-Dodecenoyl-CoA-c0  (cytosol)
   Genes: NZ_KI912532_1_2270378_2272243

2. (S)-3-Hydroxyhexadecanoyl-CoA hydro-lyase, EC 4.2.1.17
   (S)-3-Hydroxyhexadecanoyl-CoA-c0 <=> H2O-c0 + (2E)-Hexadecenoyl-CoA-c0  (cytosol)
   Genes: NZ_KI912532_1_2270378_2272243

3. (S)-3-Hydroxytetradecanoyl-CoA hydro-lyase, EC 4.2.1.17
   (S)-3-Hydroxytetradecanoyl-CoA-c0 <=> H2O-c0 + (2E)-Tetradecenoyl-CoA-c0  (cytosol)
   Genes: NZ_KI912532_1_2270378_2272243

4. (S)-Hydroxydecanoyl-CoA hydro-lyase, EC 4.2.1.17
   (S)-Hydroxydecanoyl-CoA-c0 <=> H2O-c0 + (2E)-Decenoyl-CoA-c0  (cytosol)
   Genes: NZ_KI912532_1_2270378_2272243

5. (S)-Hydroxyoctanoyl-CoA hydro-lyase, EC 4.2.1.17
   (S)-Hydroxyoctanoyl-CoA-c0 <=> H2O-c0 + (2E)-Octenoyl-CoA-c0  (cytosol)
   Genes: NZ_KI912532_1_2270378_2272243

6. (S)-Hydroxyhexanoyl-CoA hydro-lyase, EC 4.2.1.17
   (S)-Hydroxyhexanoyl-CoA-c0 <=> H2O-c0 + (2E)-Hexenoyl-CoA-c0  (cytosol)
   Genes: NZ_KI912532_1_2270378_2272243

7. (3S)-3-Hydroxyacyl-CoA hydro-lyase, EC 4.2.1.17
   (S)-3-Hydroxyacyl-CoA-c0 <=> H2O-c0 + trans-2-Enoyl-CoA  (cytosol)
   Genes: NZ_KI912532_1_2270378_2272243

8. rxn07679, EC 4.2.1.17
   3-Hydroxy-OPC8-CoA <=> H2O-c0 + trans-2-Enoyl-OPC8-CoA  (cytosol)
   Genes: NZ_KI912532_1_2270378_2272243

9. rxn07683, EC 4.2.1.17
   3-Hydroxy-OPC6-CoA <=> H2O-c0 + trans-2-Enoyl-OPC6-CoA  (cytosol)
   Genes: NZ_KI912532_1_2270378_2272243

10. rxn07687, EC 4.2.1.17
   3-Hydroxy-OPC4-CoA <=> H2O-c0 + trans-2-Enoyl-OPC4-CoA  (cytosol)
   Genes: NZ_KI912532_1_2270378_2272243

11. Succinyl-CoA:acetyl-CoA C-acyltransferase, EC 2.3.1.16
   CoA-c0 + 3-Oxoadipyl-CoA-c0 => Acetyl-CoA-c0 + Succinyl-CoA-c0  (cytosol)
   Genes: NZ_KI912532_1_2268105_2269373

12. acetyl-CoA:propanoyl-CoA 2-C-acetyltransferase, EC 2.3.1.16
   Acetyl-CoA-c0 + Propionyl-CoA-c0 <=> CoA-c0 + 2-Methylacetoacetyl-CoA-c0  (cytosol)
   Genes: NZ_KI912532_1_2268105_2269373

13. Butanoate:CoA ligase (AMP-forming), EC 6.2.1.3
   ATP-c0 + CoA-c0 + Butyrate => PPi-c0 + H+-c0 + AMP-c0 + Butyryl-CoA-c0  (cytosol)
   Genes: NZ_KI912532_1_2278586_2280244 or NZ_KI912532_1_615450_613840

14. fatty-acid--CoA ligase (Iso-C16:1), EC 6.2.1.3
   ATP-c0 + CoA-c0 + Fatty acid (Iso-C16-c0 <=> PPi-c0 + H+-c0 + AMP-c0 + Iso-C16:1 CoA  (cytosol)
   Genes: NZ_KI912532_1_2278586_2280244 or NZ_KI912532_1_615450_613840

15. fatty-acid--CoA ligase (anteiso-C17:1), EC 6.2.1.3
   ATP-c0 + CoA-c0 + Fatty acid (Anteiso-C17-c0 <=> PPi-c0 + H+-c0 + AMP-c0 + Anteiso-C17:1 CoA  (cytosol)
   Genes: NZ_KI912532_1_2278586_2280244 or NZ_KI912532_1_615450_613840

16. fatty-acid--CoA ligase (Iso-C17:1), EC 6.2.1.3
   ATP-c0 + CoA-c0 + Fatty acid (Iso-C17-c0 <=> PPi-c0 + H+-c0 + AMP-c0 + Iso-C17:1 CoA  (cytosol)
   Genes: NZ_KI912532_1_2278586_2280244 or NZ_KI912532_1_615450_613840

17. (S)-3-Hydroxyhexadecanoyl-CoA:NAD+ oxidoreductase, EC 1.1.1.35
   NAD-c0 + (S)-3-Hydroxyhexadecanoyl-CoA-c0 <=> H+-c0 + NADH-c0 + 3-Oxopalmitoyl-CoA-c0  (cytosol)
   Genes: NZ_KI912532_1_2270363_2272231

18. myristoyl-CoA:acetylCoA C-myristoyltransferase, EC 2.3.1.16
   Acetyl-CoA-c0 + Myristoyl-CoA-c0 <=> CoA-c0 + 3-Oxopalmitoyl-CoA-c0  (cytosol)
   Genes: NZ_KI912532_1_2268105_2269373

19. butanoyl-CoA:acetyl-CoA C-butanoyltransferase, EC 2.3.1.16
   Acetyl-CoA-c0 + Butyryl-CoA-c0 <=> CoA-c0 + 3-Oxohexanoyl-CoA-c0  (cytosol)
   Genes: NZ_KI912532_1_2268105_2269373

20. (S)-hydroxyhexanoyl-CoA:NAD+ oxidoreductase, EC 1.1.1.35
   NAD-c0 + (S)-Hydroxyhexanoyl-CoA-c0 <=> H+-c0 + NADH-c0 + 3-Oxohexanoyl-CoA-c0  (cytosol)
   Genes: NZ_KI912532_1_2270363_2272231

21. (S)-3-hydroxydodecanoyl-CoA:NAD+ oxidoreductase, EC 1.1.1.35
   NAD-c0 + (S)-3-Hydroxydodecanoyl-CoA-c0 <=> H+-c0 + NADH-c0 + 3-Oxododecanoyl-CoA-c0  (cytosol)
   Genes: NZ_KI912532_1_2270363_2272231

22. Decanoyl-CoA:acetyl-CoA C-acyltransferase, EC 2.3.1.16
   Acetyl-CoA-c0 + Decanoyl-CoA-c0 <=> CoA-c0 + 3-Oxododecanoyl-CoA-c0  (cytosol)
   Genes: NZ_KI912532_1_2268105_2269373

23. Palmitate:CoA ligase (AMP-forming), EC 6.2.1.3
   ATP-c0 + CoA-c0 + Palmitate-c0 => PPi-c0 + H+-c0 + AMP-c0 + Palmitoyl-CoA-c0  (cytosol)
   Genes: NZ_KI912532_1_2278586_2280244 or NZ_KI912532_1_615450_613840

24. (S)-hydroxydecanoyl-CoA:NAD+ oxidoreductase, EC 1.1.1.35
   NAD-c0 + (S)-Hydroxydecanoyl-CoA-c0 <=> H+-c0 + NADH-c0 + 3-Oxodecanoyl-CoA-c0  (cytosol)
   Genes: NZ_KI912532_1_2270363_2272231

25. Octanoyl-CoA:acetyl-CoA C-acyltransferase, EC 2.3.1.16
   Acetyl-CoA-c0 + Octanoyl-CoA-c0 <=> CoA-c0 + 3-Oxodecanoyl-CoA-c0  (cytosol)
   Genes: NZ_KI912532_1_2268105_2269373

26. Hexanoyl-CoA:acetyl-CoA C-acyltransferase, EC 2.3.1.16
   Acetyl-CoA-c0 + Hexanoyl-CoA <=> CoA-c0 + 3-Oxooctanoyl-CoA-c0  (cytosol)
   Genes: NZ_KI912532_1_2268105_2269373

27. (S)-hydroxyoctanoyl-CoA:NAD+ oxidoreductase, EC 1.1.1.35
   NAD-c0 + (S)-Hydroxyoctanoyl-CoA-c0 <=> H+-c0 + NADH-c0 + 3-Oxooctanoyl-CoA-c0  (cytosol)
   Genes: NZ_KI912532_1_2270363_2272231

28. 3alpha,7alpha,24-trihydroxy-5beta-cholestanoyl-CoA:NAD+ oxidoreductase, EC 1.1.1.35
   NAD-c0 + 3alpha,7alpha,24-Trihydroxy-5beta-cholestanoyl-CoA <=> H+-c0 + NADH-c0 + 3alpha,7alpha-Dihydroxy-5beta-24-oxocholestanoyl-CoA  (cytosol)
   Genes: NZ_KI912532_1_2270363_2272231

29. 3alpha,7alpha,12alpha,24-tetrahydroxy-5beta-cholestanoyl-CoA:NAD+ oxidoreductase, EC 1.1.1.35
   NAD-c0 + 3alpha,7alpha,12alpha,24-Tetrahydroxy-5beta-cholestanoyl-CoA-c0 <=> H+-c0 + NADH-c0 + 3alpha,7alpha,12alpha-Trihydroxy-5beta-24-oxocholestanoyl-CoA  (cytosol)
   Genes: NZ_KI912532_1_2270363_2272231

30. 3alpha,7alpha,12alpha,24-tetrahydroxy-5beta-cholestanoyl-CoA:NAD+ oxidoreductase, EC 1.1.1.35
   NAD-c0 + (24R,25R)-3alpha,7alpha,12alpha,24-Tetrahydroxy-5beta-cholestan-26- oyl-CoA <=> H+-c0 + NADH-c0 + 3alpha,7alpha,12alpha-Trihydroxy-5beta-24-oxocholestanoyl-CoA  (cytosol)
   Genes: NZ_KI912532_1_2270363_2272231

31. rxn03796, EC 2.3.1.16
   CoA-c0 + Benzoyl acetyl-CoA <=> H+-c0 + Acetyl-CoA-c0 + Benzoyl-CoA-c0  (cytosol)
   Genes: NZ_KI912532_1_2268105_2269373

32. Acyl-CoA:acetyl-CoA C-acyltransferase, EC 2.3.1.16
   Acetyl-CoA-c0 + Acyl-CoA-c0 <=> CoA-c0 + 3-Oxoacyl-CoA-c0  (cytosol)
   Genes: NZ_KI912532_1_2268105_2269373

33. (3S)-3-Hydroxyacyl-CoA:NAD+ oxidoreductase, EC 1.1.1.35
   NAD-c0 + (S)-3-Hydroxyacyl-CoA-c0 <=> H+-c0 + NADH-c0 + 3-Oxoacyl-CoA-c0  (cytosol)
   Genes: NZ_KI912532_1_2270363_2272231

34. (3S)-3-Hydroxyacyl-CoA:NAD+ oxidoreductase, EC 1.1.1.35
   NAD-c0 + (Hydroxymethylphenyl)succinyl-CoA-c0 <=> H+-c0 + NADH-c0 + Benzoylsuccinyl-CoA  (cytosol)
   Genes: NZ_KI912532_1_2270363_2272231

35. (S)-3-hydroxyacyl-CoA:NAD+ oxidoreductase, EC 1.1.1.35
   H+-c0 + NADH-c0 + 3-Oxoadipyl-CoA-c0 => NAD-c0 + (3S)-3-Hydroxyadipyl-CoA-c0  (cytosol)
   Genes: NZ_KI912532_1_2270363_2272231

36. (S)-3-Hydroxybutanoyl-CoA:NAD+ oxidoreductase, EC 1.1.1.35
   NAD-c0 + (S)-3-Hydroxybutyryl-CoA-c0 => H+-c0 + NADH-c0 + Acetoacetyl-CoA-c0  (cytosol)
   Genes: NZ_KI912532_1_2270363_2272231 Closed in the default model.

37. (S)-3-Hydroxytetradecanoyl-CoA:NAD+ oxidoreductase, EC 1.1.1.35
   H+-c0 + NADH-c0 + 3-Oxotetradecanoyl-CoA-c0 => NAD-c0 + (S)-3-Hydroxytetradecanoyl-CoA-c0  (cytosol)
   Genes: NZ_KI912532_1_2270363_2272231

38. rxn07680, EC 1.1.1.35
   NAD-c0 + 3-Hydroxy-OPC8-CoA <=> H+-c0 + NADH-c0 + 3-Oxo-OPC8-CoA  (cytosol)
   Genes: NZ_KI912532_1_2270363_2272231

39. rxn07681, EC 2.3.1.16
   Acetyl-CoA-c0 + OPC6-CoA <=> CoA-c0 + 3-Oxo-OPC8-CoA  (cytosol)
   Genes: NZ_KI912532_1_2268105_2269373

40. FACOAL170(anteiso), EC 6.2.1.3
   ATP-c0 + CoA-c0 + fa12 => PPi-c0 + AMP-c0 + fa12coa  (cytosol)
   Genes: NZ_KI912532_1_2278586_2280244 or NZ_KI912532_1_615450_613840

41. FACOAL170(ISO), EC 6.2.1.3
   ATP-c0 + CoA-c0 + fa11 => PPi-c0 + AMP-c0 + fa11coa  (cytosol)
   Genes: NZ_KI912532_1_2278586_2280244 or NZ_KI912532_1_615450_613840

42. acyl-coenzyme A ligase, EC 6.2.1.3
   ATP-c0 + CoA-c0 + Myristic acid => PPi-c0 + H+-c0 + AMP-c0 + Myristoyl-CoA-c0  (cytosol)
   Genes: NZ_KI912532_1_2278586_2280244 or NZ_KI912532_1_615450_613840

43. rxn07684, EC 1.1.1.35
   NAD-c0 + 3-Hydroxy-OPC6-CoA <=> H+-c0 + NADH-c0 + 3-Oxo-OPC6-CoA  (cytosol)
   Genes: NZ_KI912532_1_2270363_2272231

44. rxn07685, EC 2.3.1.16
   Acetyl-CoA-c0 + OPC4-CoA <=> CoA-c0 + 3-Oxo-OPC6-CoA  (cytosol)
   Genes: NZ_KI912532_1_2268105_2269373

45. Lauroyl-CoA:acetyl-CoA C-acyltransferase, EC 2.3.1.16
   Acetyl-CoA-c0 + Lauroyl-CoA-c0 <=> CoA-c0 + 3-Oxotetradecanoyl-CoA-c0  (cytosol)
   Genes: NZ_KI912532_1_2268105_2269373

46. rxn07689, EC 2.3.1.16
   Acetyl-CoA-c0 + (+)-7-Isojasmonic acid CoA <=> CoA-c0 + 3-Oxo-OPC4-CoA  (cytosol)
   Genes: NZ_KI912532_1_2268105_2269373

47. rxn07727, EC 2.3.1.16
   Acetyl-CoA-c0 + (4Z,7Z,10Z,13Z,16Z,19Z)-Docosahexaenoyl-CoA <=> CoA-c0 + (6Z,9Z,12Z,15Z,18Z,21Z)-3-Oxotetracosahexa-6,9,12,15,18,21-enoyl-CoA  (cytosol)
   Genes: NZ_KI912532_1_2268105_2269373

48. rxn07743, EC 2.3.1.16
   Acetyl-CoA-c0 + (4Z,7Z,10Z,13Z,16Z)-Docosapentaenoyl-CoA <=> CoA-c0 + (6Z,9Z,12Z,15Z,18Z)-3-Oxotetracosapenta-6,9,12,15,18-enoyl-CoA  (cytosol)
   Genes: NZ_KI912532_1_2268105_2269373

49. 7-methyl-3-oxo-6-octenoyl-CoA:acetyl-CoA C-acyltransferase, EC 2.3.1.16
   CoA-c0 + 7-Methyl-3-oxo-6-octenoyl-CoA <=> Acetyl-CoA-c0 + 5-Methylhex-4-enoyl-CoA  (cytosol)
   Genes: NZ_KI912532_1_2268105_2269373

50. 3-methylcrotonyl-CoA:acetyl-CoA C-acyltransferase, EC 2.3.1.16
   CoA-c0 + 5-Methyl-3-oxo-4-hexenoyl-CoA <=> H+-c0 + Acetyl-CoA-c0 + Dimethylacryloyl-CoA-c0  (cytosol)
   Genes: NZ_KI912532_1_2268105_2269373

51. rxn07688, EC 1.1.1.35
   NAD-c0 + 3-Hydroxy-OPC4-CoA <=> H+-c0 + NADH-c0 + 3-Oxo-OPC4-CoA  (cytosol)
   Genes: NZ_KI912532_1_2270363_2272231

52. 3-hydroxy-5-methylhex-4-enoyl-CoA:NAD+ oxidoreductase, EC 1.1.1.35
   NAD-c0 + 3-Hydroxy-5-methylhex-4-enoyl-CoA <=> H+-c0 + NADH-c0 + 5-Methyl-3-oxo-4-hexenoyl-CoA  (cytosol)
   Genes: NZ_KI912532_1_2270363_2272231

53. 3-Hydroxy-2-methylpropanoate:NAD+ oxidoreductase, EC 1.1.1.35
   NAD-c0 + (2R)-3-hydroxy-2-methylpropanoate <=> H+-c0 + NADH-c0 + (S)-Methylmalonate semialdehyde-c0  (cytosol)
   Genes: NZ_KI912532_1_2270363_2272231

54. fatty-acid-CoA ligase (decanoate transport via vectoral Co-A coupling), EC 6.2.1.3
   ATP-c0 [cytosol] + CoA-c0 [cytosol] + H+-e0 [extracellular] + Decanoate [extracellular] => PPi-c0 [cytosol] + 2 H+-c0 [cytosol] + AMP-c0 [cytosol] + Decanoyl-CoA-c0 [cytosol]
   Genes: NZ_KI912532_1_2278586_2280244 or NZ_KI912532_1_615450_613840

55. fatty-acid-CoA ligase (dodecanoate transport via vectoral Co-A coupling), EC 6.2.1.3
   ATP-c0 [cytosol] + CoA-c0 [cytosol] + H+-e0 [extracellular] + ddca [extracellular] => PPi-c0 [cytosol] + 2 H+-c0 [cytosol] + AMP-c0 [cytosol] + Lauroyl-CoA-c0 [cytosol]
   Genes: NZ_KI912532_1_2278586_2280244 or NZ_KI912532_1_615450_613840

56. fatty-acid-CoA ligase (tetradecanoate transport via vectoral Co-A coupling), EC 6.2.1.3
   ATP-c0 [cytosol] + CoA-c0 [cytosol] + H+-e0 [extracellular] + Myristic acid [extracellular] => PPi-c0 [cytosol] + 2 H+-c0 [cytosol] + AMP-c0 [cytosol] + Myristoyl-CoA-c0 [cytosol]
   Genes: NZ_KI912532_1_2278586_2280244 or NZ_KI912532_1_615450_613840

57. fatty-acid-CoA ligase (tetradecenoate transport via vectoral Co-A coupling), EC 6.2.1.3
   ATP-c0 [cytosol] + CoA-c0 [cytosol] + H+-e0 [extracellular] + tetradecenoate [extracellular] => PPi-c0 [cytosol] + H+-c0 [cytosol] + AMP-c0 [cytosol] + Tetradecenoyl-CoA [cytosol]
   Genes: NZ_KI912532_1_2278586_2280244 or NZ_KI912532_1_615450_613840

58. fatty-acid-CoA ligase (hexadecanoate transport via vectoral Co-A coupling), EC 6.2.1.3
   ATP-c0 [cytosol] + CoA-c0 [cytosol] + H+-e0 [extracellular] + Palmitate-e0 [extracellular] => PPi-c0 [cytosol] + 2 H+-c0 [cytosol] + AMP-c0 [cytosol] + Palmitoyl-CoA-c0 [cytosol]
   Genes: NZ_KI912532_1_2278586_2280244 or NZ_KI912532_1_615450_613840

59. fatty-acid-CoA ligase (hexadecenoate transport via vectoral Co-A coupling), EC 6.2.1.3
   ATP-c0 [cytosol] + CoA-c0 [cytosol] + H+-e0 [extracellular] + hexadecenoate [extracellular] => PPi-c0 [cytosol] + H+-c0 [cytosol] + AMP-c0 [cytosol] + Hexadecenoyl-CoA [cytosol]
   Genes: NZ_KI912532_1_2278586_2280244 or NZ_KI912532_1_615450_613840

60. fatty-acid-CoA ligase (octadecanoate transport via vectoral Co-A coupling), EC 6.2.1.3
   ATP-c0 [cytosol] + CoA-c0 [cytosol] + H+-e0 [extracellular] + ocdca-e0 [extracellular] => PPi-c0 [cytosol] + 2 H+-c0 [cytosol] + AMP-c0 [cytosol] + strcoa-c0 [cytosol]
   Genes: NZ_KI912532_1_2278586_2280244 or NZ_KI912532_1_615450_613840

61. fatty-acid-CoA ligase (octadecenoate transport via vectoral Co-A coupling), EC 6.2.1.3
   ATP-c0 [cytosol] + CoA-c0 [cytosol] + H+-e0 [extracellular] + octadecenoate [extracellular] => PPi-c0 [cytosol] + H+-c0 [cytosol] + AMP-c0 [cytosol] + Octadecenoyl-CoA [cytosol]
   Genes: NZ_KI912532_1_2278586_2280244 or NZ_KI912532_1_615450_613840

62. fatty-acid-CoA ligase (hexanoate transport via vectoral Co-A coupling), EC 6.2.1.3
   ATP-c0 [cytosol] + CoA-c0 [cytosol] + H+-e0 [extracellular] + Hexanoate-e0 [extracellular] => PPi-c0 [cytosol] + 2 H+-c0 [cytosol] + AMP-c0 [cytosol] + Hexanoyl-CoA [cytosol]
   Genes: NZ_KI912532_1_2278586_2280244 or NZ_KI912532_1_615450_613840

63. fatty-acid-CoA ligase (octanoate transport via vectoral Co-A coupling), EC 6.2.1.3
   ATP-c0 [cytosol] + CoA-c0 [cytosol] + H+-e0 [extracellular] + octanoate-e0 [extracellular] => PPi-c0 [cytosol] + 2 H+-c0 [cytosol] + AMP-c0 [cytosol] + Octanoyl-CoA-c0 [cytosol]
   Genes: NZ_KI912532_1_2278586_2280244 or NZ_KI912532_1_615450_613840

64. 3-ketoacyl-CoA thiolase, EC 2.3.1.16
   CoA-c0 + 3-Oxostearoyl-CoA-c0 => H+-c0 + Acetyl-CoA-c0 + Palmitoyl-CoA-c0  (cytosol)
   Genes: NZ_KI912532_1_2268105_2269373

65. octanoyl-CoA ligase, EC 6.2.1.3
   ATP-c0 + CoA-c0 + octanoate-c0 => PPi-c0 + H+-c0 + AMP-c0 + Octanoyl-CoA-c0  (cytosol)
   Genes: NZ_KI912532_1_2278586_2280244 or NZ_KI912532_1_615450_613840

66. acyl-coenzyme A ligase, EC 6.2.1.3
   ATP-c0 + CoA-c0 + ocdca-c0 => PPi-c0 + H+-c0 + AMP-c0 + strcoa-c0  (cytosol)
   Genes: NZ_KI912532_1_2278586_2280244 or NZ_KI912532_1_615450_613840

67. acyl-coenzyme A ligase, EC 6.2.1.3
   ATP-c0 + CoA-c0 + ddca => PPi-c0 + H+-c0 + AMP-c0 + Lauroyl-CoA-c0  (cytosol)
   Genes: NZ_KI912532_1_2278586_2280244 or NZ_KI912532_1_615450_613840

68. fatty-acid--CoA ligase (decanoate), peroxisomal, EC 6.2.1.3
   ATP-c0 + CoA-c0 + Decanoate => PPi-c0 + H+-c0 + AMP-c0 + Decanoyl-CoA-c0  (cytosol)
   Genes: NZ_KI912532_1_2278586_2280244 or NZ_KI912532_1_615450_613840

69. 3-hydroxyacyl-CoA dehydrogenase (3-oxooctadecanoyl-CoA), EC 1.1.1.35
   NAD-c0 + (S)-3-Hydroxyoctadecanoyl-CoA-c0 => H+-c0 + NADH-c0 + 3-Oxostearoyl-CoA-c0  (cytosol)
   Genes: NZ_KI912532_1_2270363_2272231